A KEGG organism pathway
Organism: Riemerella anatipestifer RA-GD (Prokaryotes > Bacteria > Bacteroidota > Riemerella)
Derived from the reference map by orthology, which does not show that the pathway is active here.

Reactions
  L-Tyrosine <=> 3-(4-Hydroxyphenyl)pyruvate. L-Tyrosine + 2-Oxoglutarate <=> 3-(4-Hydroxyphenyl)pyruvate + L-Glutamate (R00734, EC 2.6.1.1). Catalysed by aspartate aminotransferase: RIA_0031, RIA_1567, RIA_1101.
  Prephenate => 3-(4-Hydroxyphenyl)pyruvate. Prephenate + NAD+ <=> 3-(4-Hydroxyphenyl)pyruvate + CO2 + NADH + H+ (R01728, EC 1.3.1.12). Catalysed by prephenate dehydrogenase: RIA_0275.

Name of this pathway: Novobiocin biosynthesis - Riemerella anatipestifer RA-GD
KEGG pathway rar00401
Class: Metabolism > Biosynthesis of other secondary metabolites
